gallate degradation III (anaerobic) in an organism or community that the file does not name
Subsystem of P_copri_DSM18205 (cumbof/muODE), a genome-scale metabolic model of an organism or community that the file does not name. It holds 7 reactions and 7 genes.

reaction | equation | compartment | EC | gene rule | PMID
rxn00173_c0: acetyl-CoA:phosphate acetyltransferase | Phosphate + Acetyl-CoA ⇌ CoA + Acetylphosphate | cytosol | 2.3.1.8 | NZ_GG662006_1_20 or NZ_GG662010_1_113 | -
rxn00225_c0: ATP:acetate phosphotransferase | ATP + Acetate ⇌ ADP + Acetylphosphate | cytosol | 2.7.2.1 | NZ_GG662010_1_114 or NZ_GG662011_1_18 | -
rxn00985_c0: ATP:propanoate phosphotransferase | ATP + Propionate ⇌ ADP + Propionyl phosphate | cytosol | 2.7.2.15, 2.7.2.1 | NZ_GG662010_1_114 or NZ_GG662011_1_18 | -
rxn02167_c0: (S)-3-Hydroxybutanoyl-CoA hydro-lyase | (S)-3-Hydroxybutyryl-CoA ⇌ H2O + Crotonyl-CoA | cytosol | 4.2.1.150 | NZ_GG662010_1_111 | -
rxn02168_c0: (3R)-3-Hydroxybutanoyl-CoA hydro-lyase | (R)-3-Hydroxybutanoyl-CoA ⇌ H2O + Crotonyl-CoA | cytosol | 4.2.1.150 | NZ_GG662010_1_111 | -
rxn03874_c0: rxn03874 | H2O + H+ + Crotonyl-CoA ⇌ 3-Hydroxybutanoyl-CoA | cytosol | 4.2.1.150 | NZ_GG662010_1_111 | -
rxn90001_c0: Butyryl-CoA dehydrogenase (Etf complex) | 2 NADH + Crotonyl-CoA + 2 Oxidizedferredoxin → 2 NAD + Butyryl-CoA + 2 Reducedferredoxin | cytosol | 1.3.1.109 | NZ_GG662010_1_107 or NZ_GG662010_1_108 | -

Genes: NZ_GG662006_1_20, NZ_GG662010_1_113, NZ_GG662010_1_114, NZ_GG662011_1_18, NZ_GG662010_1_111, NZ_GG662010_1_107, NZ_GG662010_1_108